Lipopolysaccharide biosynthesis - Francisella tularensis subsp. holarctica F92
KEGG pathway fts00540
Organism: Francisella tularensis subsp. holarctica F92 (Prokaryotes > Bacteria > other Gammaproteobacteria > Francisella)
Derived from the reference map by orthology, which does not show that the pathway is active here.
Only part of this genome's gene assignments is listed here.
Class: Metabolism > Glycan biosynthesis and metabolism

Lipopolysaccharide (LPS) is the major component of the outer membrane of Gram-negative bacteria consisting of three domains: a hydrophobic anchor called lipid A, a non-repeating core oligosaccharide (OS) and a repetitive glycan polymer called O-antigen or O-polysaccharide (O-PS). The enzymes for the biosynthesis of lipid A are well conserved among Gram-negative bacterial species. The core OS connecting lipid A with O-antigen is divided into inner and outer parts. Five core types, K-12 and R1-R4, are identified in Escherichia coli, with the common inner part composed of Kdo (ketodeoxyoctulosonic acid) and Hep (heptose) residues and the outer part made of various sugar residues. O-antigen is the most variable part used for serotyping of pathogenic Escherichia coli, where about 170 types are known. All three domains are involved in toxicity, pathogenicity, antimicrobial resistance and other activities.

KDO2-lipid A biosynthesis, Raetz pathway, LpxL-LpxM type (module M00060, partly present):
Step 1: UDP-N-acetyl-alpha-D-glucosamine => UDP-3-O-(3-hydroxytetradecanoyl)-N-acetylglucosamine. (3R)-3-Hydroxytetradecanoyl-[acyl-carrier protein] + UDP-N-acetyl-alpha-D-glucosamine <=> Acyl-carrier protein + UDP-3-O-(3-hydroxytetradecanoyl)-N-acetylglucosamine (R04567, EC 2.3.1.129). Catalysed by UDP-N-acetylglucosamine acyltransferase: F92_02945.
Step 2: UDP-3-O-(3-hydroxytetradecanoyl)-N-acetylglucosamine => UDP-3-O-(3-hydroxytetradecanoyl)-D-glucosamine. UDP-3-O-(3-hydroxytetradecanoyl)-N-acetylglucosamine + H2O <=> UDP-3-O-(3-hydroxytetradecanoyl)-D-glucosamine + Acetate (R04587, EC 3.5.1.108). Catalysed by UDP-3-O-[3-hydroxymyristoyl] N-acetylglucosamine deacetylase: lpxC (F92_10545).
Step 3: UDP-3-O-(3-hydroxytetradecanoyl)-D-glucosamine => UDP-2,3-bis(3-hydroxytetradecanoyl)glucosamine. UDP-3-O-(3-hydroxytetradecanoyl)-D-glucosamine + (3R)-3-Hydroxytetradecanoyl-[acyl-carrier protein] <=> UDP-2,3-bis(3-hydroxytetradecanoyl)glucosamine + Acyl-carrier protein (R04550, EC 2.3.1.191). Catalysed by UDP-3-O-[3-hydroxymyristoyl] glucosamine N-acyltransferase: lpxD (F92_02935).
Step 4: UDP-2,3-bis(3-hydroxytetradecanoyl)glucosamine => Lipid X. UDP-2,3-bis(3-hydroxytetradecanoyl)glucosamine + H2O <=> UMP + Lipid X (R04549, EC 3.6.1.54). Catalysed by UDP-2,3-diacylglucosamine hydrolase: F92_02755.
Step 5: UDP-2,3-bis(3-hydroxytetradecanoyl)glucosamine + Lipid X => Lipid A disaccharide. UDP-2,3-bis(3-hydroxytetradecanoyl)glucosamine + Lipid X <=> UDP + Lipid A disaccharide (R04606, EC 2.4.1.182). Catalysed by lipid-A-disaccharide synthase: F92_02950.
Step 6: Lipid A disaccharide => 2,3,2'3'-Tetrakis(3-hydroxytetradecanoyl)-D-glucosaminyl-1,6-beta-D-glucosamine 1,4'-bisphosphate. ATP + Lipid A disaccharide <=> ADP + 2,3,2'3'-Tetrakis(3-hydroxytetradecanoyl)-D-glucosaminyl-1,6-beta-D-glucosamine 1,4'-bisphosphate (R04657, EC 2.7.1.130). Catalysed by tetraacyldisaccharide 4'-kinase: lpxK (F92_09230).
Step 7: 2,3,2'3'-Tetrakis(3-hydroxytetradecanoyl)-D-glucosaminyl-1,6-beta-D-glucosamine 1,4'-bisphosphate => 3-Deoxy-D-manno-octulosonyl-lipid IV(A). 2,3,2'3'-Tetrakis(3-hydroxytetradecanoyl)-D-glucosaminyl-1,6-beta-D-glucosamine 1,4'-bisphosphate + CMP-3-deoxy-D-manno-octulosonate <=> 3-Deoxy-D-manno-octulosonyl-lipid IV(A) + CMP (R04658, EC 2.4.99.12). Catalysed by 3-deoxy-D-manno-octulosonic-acid transferase: F92_02985.
Step 8: 3-Deoxy-D-manno-octulosonyl-lipid IV(A) => KDO2-lipid IVA. 3-Deoxy-D-manno-octulosonyl-lipid IV(A) + CMP-3-deoxy-D-manno-octulosonate <=> KDO2-lipid IVA + CMP (R05074, EC 2.4.99.13). Catalysed by 3-deoxy-D-manno-octulosonic-acid transferase: F92_02985.
Step 9: KDO2-lipid IVA => Lauroyl-KDO2-lipid IV(A). Reaction R05146.
Step 10: Lauroyl-KDO2-lipid IV(A) => KDO2-lipid A. Reaction R05075.

Further reactions:
3-Deoxy-D-manno-octulosonyl-lipid IV(A) + CMP-3-deoxy-D-manno-octulosonate <=> Di[3-deoxy-D-manno-octulosonyl]-lipid IV(A) + CMP (R06285, EC 2.4.99.13). Catalysed by 3-deoxy-D-manno-octulosonic-acid transferase: F92_02985.
